Biosynthesis of secondary metabolites - Deinococcus puniceus (part 2 of 2)
KEGG pathway dpu01110
Organism: Deinococcus puniceus (Prokaryotes > Bacteria > Deinococcota > Deinococcus)
Derived from the reference map by orthology, which does not show that the pathway is active here.

Further reactions:
  4-Coumarate <=> 4-Hydroxystyrene. 4-Coumarate <=> 4-Hydroxystyrene + CO2 (R02952, EC 4.1.1.102). Catalysed by flavin prenyltransferase: SU48_01130.
  (S)-4-Hydroxymandelate <=> 4-Hydroxyphenylglyoxylate. (S)-4-Hydroxymandelate + Oxygen <=> 4-Hydroxyphenylglyoxylate + Hydrogen peroxide (R06633, EC 1.1.3.46). Catalysed by 4-hydroxymandelate oxidase: SU48_02005.
  L-Tyrosine <=> 3-(4-Hydroxyphenyl)pyruvate. L-Tyrosine + 2-Oxoglutarate <=> 3-(4-Hydroxyphenyl)pyruvate + L-Glutamate (R00734, EC 2.6.1.1, 2.6.1.9). Catalysed by aspartate aminotransferase: SU48_06850; histidinol-phosphate aminotransferase: SU48_01035.
  all-trans-Neurosporene <=> beta-Zeacarotene (R04801, EC 5.5.1.19). Catalysed by lycopene beta-cyclase: SU48_09440.
  Isopentenyl diphosphate + Geranyl diphosphate <=> 2-cis,6-trans-Farnesyl diphosphate. Geranyl diphosphate + Isopentenyl diphosphate <=> 2-cis,6-trans-Farnesyl diphosphate + Diphosphate (R08528, EC 2.5.1.68). Catalysed by short-chain Z-isoprenyl diphosphate synthase: SU48_01760.
  Dimethylallyl diphosphate <=> tRNA containing 6-isopentenyladenosine. Dimethylallyl diphosphate + tRNA adenine <=> Diphosphate + tRNA containing 6-isopentenyladenosine (R01122, EC 2.5.1.75). Catalysed by tRNA dimethylallyltransferase: SU48_06460.
  Dimethylallyl diphosphate <=> 1-Hydroxy-2-methyl-2-butenyl 4-diphosphate. Dimethylallyl diphosphate + 2 Oxidized ferredoxin + H2O <=> 1-Hydroxy-2-methyl-2-butenyl 4-diphosphate + 2 Reduced ferredoxin + 2 H+ (R08210, EC 1.17.7.4). Catalysed by 4-hydroxy-3-methylbut-2-en-1-yl diphosphate reductase: SU48_08620.
  Chorismate <=> 3-[(1-Carboxyvinyl)oxy]benzoate. Chorismate <=> 3-[(1-Carboxyvinyl)oxy]benzoate + H2O (R10666, EC 4.2.1.151). Catalysed by chorismate dehydratase: SU48_13660.
  3-[(1-Carboxyvinyl)oxy]benzoate <=> 6-Amino-6-deoxyfutalosine. S-Adenosyl-L-methionine + 3-[(1-Carboxyvinyl)oxy]benzoate + H2O <=> 6-Amino-6-deoxyfutalosine + L-Methionine + HCO3- (R10667, EC 2.5.1.120). Catalysed by aminodeoxyfutalosine synthase: SU48_13645.
  Dehypoxanthine futalosine <=> Cyclic dehypoxanthine futalosine. Dehypoxanthine futalosine + S-Adenosyl-L-methionine <=> Cyclic dehypoxanthine futalosine + 5'-Deoxyadenosine + L-Methionine (R08588, EC 1.21.98.1). Catalysed by cyclic dehypoxanthinyl futalosine synthase: SU48_10800.
  Cyclic dehypoxanthine futalosine <=> 1,4-Dihydroxy-6-naphthoate. Cyclic dehypoxanthine futalosine <=> 1,4-Dihydroxy-6-naphthoate + Glycerone (R08589, EC 4.1.99.29). Catalysed by 5,8-dihydroxy-2-naphthoate synthase: SU48_04195.
  6-Amino-6-deoxyfutalosine <=> Futalosine. 6-Amino-6-deoxyfutalosine + H2O <=> Futalosine + Ammonia (R10695, EC 3.5.4.40). Catalysed by aminodeoxyfutalosine deaminase: SU48_03690.
  Futalosine <=> Dehypoxanthine futalosine. Futalosine + H2O <=> Dehypoxanthine futalosine + Hypoxanthine (R08587, EC 3.2.2.26). Catalysed by futalosine hydrolase: SU48_04135.
  L-Valine <=> 3-Methyl-2-oxobutanoic acid. L-Valine + H2O + NAD+ <=> 3-Methyl-2-oxobutanoic acid + Ammonia + NADH + H+ (R01434, EC 1.4.1.9). Catalysed by leucine dehydrogenase: SU48_11770.
  L-Isoleucine <=> (S)-3-Methyl-2-oxopentanoic acid. L-Isoleucine + NAD+ + H2O <=> (S)-3-Methyl-2-oxopentanoic acid + Ammonia + NADH + H+ (R02196, EC 1.4.1.9). Catalysed by leucine dehydrogenase: SU48_11770.
  2-Oxoglutarate <=> (R)-2-Hydroxybutane-1,2,4-tricarboxylate. Acetyl-CoA + H2O + 2-Oxoglutarate <=> (R)-2-Hydroxybutane-1,2,4-tricarboxylate + CoA (R00271, EC 2.3.3.14). Catalysed by homocitrate synthase: SU48_09295.
  (R)-2-Hydroxybutane-1,2,4-tricarboxylate <=> (Z)-But-1-ene-1,2,4-tricarboxylate. (R)-2-Hydroxybutane-1,2,4-tricarboxylate <=> (Z)-But-1-ene-1,2,4-tricarboxylate + H2O (R03444, EC 4.2.1.114). Catalysed by methanogen homoaconitase large subunit: SU48_08715; methanogen homoaconitase small subunit: SU48_08705.
  2-Oxoglutarate <=> Succinyl-CoA. 2-Oxoglutarate + CoA + NAD+ <=> Succinyl-CoA + CO2 + NADH + H+ (R08549, EC 1.2.1.105). Catalysed by 2-oxoglutarate dehydrogenase E1 component: sucA (SU48_01395); dihydrolipoyl dehydrogenase: SU48_00710, SU48_13295; 2-oxoglutarate dehydrogenase E2 component (dihydrolipoamide succinyltransferase): SU48_01405.
  L-Glutamate <=> 2-Oxoglutarate. 2 L-Glutamate + NADP+ <=> L-Glutamine + 2-Oxoglutarate + NADPH + H+ (R00114, EC 1.4.1.13). Catalysed by glutamate synthase (NADPH) large chain: SU48_08435.
  L-Glutamate <=> L-Glutamyl 5-phosphate. ATP + L-Glutamate <=> ADP + L-Glutamyl 5-phosphate (R00239, EC 2.7.2.11). Catalysed by glutamate 5-kinase: SU48_08410.
  L-Glutamate <=> N-Acetyl-L-glutamate. Acetyl-CoA + L-Glutamate <=> CoA + N-Acetyl-L-glutamate (R00259, EC 2.3.1.1). Catalysed by amino-acid N-acetyltransferase: SU48_01945; glutamate N-acetyltransferase / amino-acid N-acetyltransferase: SU48_07015.
  N-Acetyl-L-glutamate <=> N-Acetyl-L-glutamate 5-phosphate. ATP + N-Acetyl-L-glutamate <=> ADP + N-Acetyl-L-glutamate 5-phosphate (R02649, EC 2.7.2.8). Catalysed by acetylglutamate kinase: SU48_12605.
  Protoporphyrin <=> Magnesium protoporphyrin. ATP + Protoporphyrin + Magnesium cation + H2O <=> ADP + Orthophosphate + Magnesium protoporphyrin + 2 H+ (R03877, EC 6.6.1.1). Catalysed by magnesium chelatase subunit I: SU48_02615.
  Heme <=> Heme O. Heme + H2O + trans,trans-Farnesyl diphosphate <=> Heme O + Diphosphate (R07411, EC 2.5.1.141). Catalysed by heme o synthase: SU48_02575.
  Heme O <=> Heme A. Heme O + H2O + 2 Acceptor <=> Heme A + 2 Reduced acceptor (R07412, EC 1.17.99.9). Catalysed by heme a synthase: SU48_02580.
  3-Phospho-D-glycerate <=> 3-Phospho-D-glyceroyl phosphate. ATP + 3-Phospho-D-glycerate <=> ADP + 3-Phospho-D-glyceroyl phosphate (R01512, EC 2.7.2.3). Catalysed by phosphoglycerate kinase: pgk (SU48_07120).
  3-Phospho-D-glycerate <=> 3-Phosphonooxypyruvate. 3-Phospho-D-glycerate + NAD+ <=> 3-Phosphonooxypyruvate + NADH + H+ (R01513, EC 1.1.1.95). Catalysed by D-3-phosphoglycerate dehydrogenase / 2-oxoglutarate reductase: SU48_03365.
  L-Serine <=> Pyruvate. L-Serine <=> Pyruvate + Ammonia (R00220, EC 4.3.1.17, 4.3.1.19). Catalysed by L-serine dehydratase: SU48_06065, SU48_06070; threonine dehydratase: SU48_04020.
  L-Cystathionine <=> L-Homocysteine. L-Cystathionine + H2O <=> L-Homocysteine + Ammonia + Pyruvate (R01286, EC 4.4.1.13). Catalysed by cysteine-S-conjugate beta-lyase: SU48_10165.
  L-Homocysteine <=> L-Methionine. 5-Methyltetrahydrofolate + L-Homocysteine <=> Tetrahydrofolate + L-Methionine (R00946, EC 2.1.1.13). Catalysed by 5-methyltetrahydrofolate--homocysteine methyltransferase: metH (SU48_09145).
  2-(2'-Methylthio)ethylmalic acid <=> 3-(2'-Methylthio)ethylmalic acid (R08620, EC 4.2.1.170). Catalysed by 3-isopropylmalate/(R)-2-methylmalate dehydratase large subunit: SU48_08110.
  2-Phospho-D-glycerate <=> Phosphoenolpyruvate. 2-Phospho-D-glycerate <=> Phosphoenolpyruvate + H2O (R00658, EC 4.2.1.11). Catalysed by enolase 1/2/3: eno (SU48_00450).
  2-Phospho-D-glycerate <=> 3-Phospho-D-glycerate (R01518, EC 5.4.2.11, 5.4.2.12). Catalysed by 2,3-bisphosphoglycerate-dependent phosphoglycerate mutase: SU48_08770; 2,3-bisphosphoglycerate-dependent phosphoglycerate mutase: SU48_12415; 2,3-bisphosphoglycerate-independent phosphoglycerate mutase: SU48_00800.
  Ammonia <=> L-Glutamine. L-Glutamine + H2O <=> L-Glutamate + Ammonia (R00256, EC 3.5.1.2, 6.3.5.5). Catalysed by carbamoyl-phosphate synthase large subunit: carB; carbamoyl-phosphate synthase small subunit: SU48_01960; phosphoribosylformylglycinamidine synthase subunit PurQ / glutaminase: SU48_01215.
  L-Proline <=> (S)-1-Pyrroline-5-carboxylate. L-Proline + NAD+ <=> (S)-1-Pyrroline-5-carboxylate + NADH + H+ (R01248, EC 1.5.1.2). Catalysed by pyrroline-5-carboxylate reductase: SU48_09885.
  L-Proline <=> (S)-1-Pyrroline-5-carboxylate. L-Proline + NADP+ <=> (S)-1-Pyrroline-5-carboxylate + NADPH + H+ (R01251, EC 1.5.1.2). Catalysed by pyrroline-5-carboxylate reductase: SU48_09885.
  L-Proline <=> (S)-1-Pyrroline-5-carboxylate. L-Proline + Quinone <=> (S)-1-Pyrroline-5-carboxylate + Hydroquinone (R01253, EC 1.5.5.2). Catalysed by proline dehydrogenase: SU48_09470.
  ATP + Glycerol <=> ADP + sn-Glycerol 3-phosphate (R00847, EC 2.7.1.30). Catalysed by glycerol kinase: glpK (SU48_00205).
  Links 1-Acylglycerol and Glycerol. 1-Acylglycerol + H2O <=> Glycerol + Fatty acid (R01351, EC 3.1.1.23). Catalysed by acylglycerol lipase: SU48_10565.
  Links D-Glyceraldehyde and D-Glycerate. D-Glyceraldehyde + NAD+ + H2O <=> D-Glycerate + NADH + H+ (R01752, EC 1.2.1.3). Catalysed by aldehyde dehydrogenase (NAD+): SU48_13485.
  Phosphatidylserine <=> Phosphatidylethanolamine. Phosphatidylserine <=> Phosphatidylethanolamine + CO2 (R02055, EC 4.1.1.65). Catalysed by phosphatidylserine decarboxylase: SU48_08245.
  Phosphatidate <=> CDP-diacylglycerol. CTP + Phosphatidate <=> Diphosphate + CDP-diacylglycerol (R01799, EC 2.7.7.41). Catalysed by phosphatidate cytidylyltransferase: SU48_05120.
  Phosphatidate <=> 1-Acyl-sn-glycerol 3-phosphate. Phosphatidate + CoA <=> 1-Acyl-sn-glycerol 3-phosphate + Acyl-CoA (R02241, EC 2.3.1.51). Catalysed by 1-acyl-sn-glycerol-3-phosphate acyltransferase: SU48_01085, SU48_01535.
  1,2-Diacyl-sn-glycerol <=> Phosphatidate. ATP + 1,2-Diacyl-sn-glycerol <=> ADP + Phosphatidate (R02240, EC 2.7.1.107). Catalysed by diacylglycerol kinase (ATP): SU48_05980, SU48_07245, SU48_12160.
  ADP <=> ATP. ATP + NDP <=> ADP + Nucleoside triphosphate (R00331, EC 2.7.4.6). Catalysed by nucleoside-diphosphate kinase: SU48_08515.
  L-Glutamate 5-semialdehyde <=> L-Glutamyl 5-phosphate. L-Glutamate 5-semialdehyde + Orthophosphate + NADP+ <=> L-Glutamyl 5-phosphate + NADPH + H+ (R03313, EC 1.2.1.41). Catalysed by glutamate-5-semialdehyde dehydrogenase: SU48_09770.
  N-Acetyl-L-glutamate 5-semialdehyde <=> N-Acetyl-L-glutamate 5-phosphate. N-Acetyl-L-glutamate 5-semialdehyde + Orthophosphate + NADP+ <=> N-Acetyl-L-glutamate 5-phosphate + NADPH + H+ (R03443, EC 1.2.1.38). Catalysed by N-acetyl-gamma-glutamyl-phosphate reductase: SU48_09570.
  sn-Glycerol 3-phosphate <=> Glycerone phosphate. sn-Glycerol 3-phosphate + NAD+ <=> Glycerone phosphate + NADH + H+ (R00842, EC 1.1.1.94). Catalysed by glycerol-3-phosphate dehydrogenase (NAD(P)+): SU48_02090.
  sn-Glycerol 3-phosphate <=> Glycerone phosphate. sn-Glycerol 3-phosphate + NADP+ <=> Glycerone phosphate + NADPH + H+ (R00844, EC 1.1.1.94). Catalysed by glycerol-3-phosphate dehydrogenase (NAD(P)+): SU48_02090.
  sn-Glycerol 3-phosphate <=> Glycerone phosphate. sn-Glycerol 3-phosphate + FAD <=> Glycerone phosphate + FADH2 (R00848, EC 1.1.5.3). Catalysed by glycerol-3-phosphate dehydrogenase: SU48_00200.
  sn-Glycerol 3-phosphate <=> 1-Acyl-sn-glycerol 3-phosphate. Acyl phosphate + sn-Glycerol 3-phosphate <=> 1-Acyl-sn-glycerol 3-phosphate + Orthophosphate (R12241, EC 2.3.1.275). Catalysed by acyl phosphate:glycerol-3-phosphate acyltransferase: SU48_10760, SU48_13605.
  D-Ribulose 5-phosphate <=> D-Xylulose 5-phosphate (R01529, EC 5.1.3.1). Catalysed by ribulose-phosphate 3-epimerase: SU48_06160.
  2-Polyprenyl-6-methoxy-1,4-benzoquinone <=> 2-Polyprenyl-3-methyl-6-methoxy-1,4-benzoquinone. 2-Polyprenyl-6-methoxy-1,4-benzoquinone + S-Adenosyl-L-methionine <=> 2-Polyprenyl-3-methyl-6-methoxy-1,4-benzoquinone + S-Adenosyl-L-homocysteine (R08774). Catalysed by demethylmenaquinone methyltransferase / 2-methoxy-6-polyprenyl-1,4-benzoquinol methylase: SU48_13180.
  D-Fructose 6-phosphate <=> D-Fructose 1,6-bisphosphate. ATP + D-Fructose 6-phosphate <=> ADP + D-Fructose 1,6-bisphosphate (R00756, EC 2.7.1.11). Catalysed by 6-phosphofructokinase 1: SU48_06810.
  D-Fructose 1,6-bisphosphate <=> Glycerone phosphate + D-Glyceraldehyde 3-phosphate (R01068, EC 4.1.2.13). Catalysed by fructose-bisphosphate aldolase, class II: kbaY (SU48_01800).
  D-Glyceraldehyde 3-phosphate <=> Glycerone phosphate (R01015, EC 5.3.1.1). Catalysed by triosephosphate isomerase (TIM): SU48_07110.
  D-Glyceraldehyde 3-phosphate <=> 3-Phospho-D-glyceroyl phosphate. D-Glyceraldehyde 3-phosphate + Orthophosphate + NAD+ <=> 3-Phospho-D-glyceroyl phosphate + NADH + H+ (R01061, EC 1.2.1.12). Catalysed by glyceraldehyde 3-phosphate dehydrogenase (phosphorylating): SU48_07125.
  D-Glyceraldehyde 3-phosphate + D-Fructose 6-phosphate <=> D-Erythrose 4-phosphate + D-Xylulose 5-phosphate. D-Fructose 6-phosphate + D-Glyceraldehyde 3-phosphate <=> D-Erythrose 4-phosphate + D-Xylulose 5-phosphate (R01067, EC 2.2.1.1). Catalysed by transketolase: SU48_00560.
  D-Glyceraldehyde 3-phosphate + Sedoheptulose 7-phosphate <=> D-Xylulose 5-phosphate + D-Ribose 5-phosphate. Sedoheptulose 7-phosphate + D-Glyceraldehyde 3-phosphate <=> D-Ribose 5-phosphate + D-Xylulose 5-phosphate (R01641, EC 2.2.1.1). Catalysed by transketolase: SU48_00560.
  D-Ribose 5-phosphate <=> 5-Phospho-alpha-D-ribose 1-diphosphate. ATP + D-Ribose 5-phosphate <=> AMP + 5-Phospho-alpha-D-ribose 1-diphosphate (R01049, EC 2.7.6.1). Catalysed by ribose-phosphate pyrophosphokinase: SU48_04110.
  D-Ribose 5-phosphate <=> D-Ribulose 5-phosphate (R01056, EC 5.3.1.6). Catalysed by ribose 5-phosphate isomerase A: SU48_06665.
  D-Fructose 6-phosphate <=> D-Fructose 1,6-bisphosphate. D-Fructose 1,6-bisphosphate + H2O <=> D-Fructose 6-phosphate + Orthophosphate (R00762, EC 3.1.3.11). Catalysed by fructose-1,6-bisphosphatase II: SU48_11945.
  D-Mannose 1-phosphate <=> NDP-D-mannose (R11429). Catalysed by NDP-mannose synthase: SU48_07675.
  NDP-2-amino-4-oxo-2,6-dideoxy-D-galactose <=> NDP-2-amino-2,6-dideoxy-D-galactose (R11433). Catalysed by NDP-hexose 4-ketoreductase: SU48_07670.
  L-2-Aminoadipate <=> 2-Oxoadipate. L-2-Aminoadipate + 2-Oxoglutarate <=> 2-Oxoadipate + L-Glutamate (R01939, EC 2.6.1.39). Catalysed by 2-aminoadipate transaminase: SU48_01795.
  2-Oxoadipate <=> Glutaryl-CoA. 2-Oxoadipate + CoA + NAD+ <=> Glutaryl-CoA + CO2 + NADH + H+ (R01933, EC 1.2.1.-). Catalysed by dihydrolipoyl dehydrogenase: SU48_00710, SU48_13295; 2-oxoglutarate dehydrogenase E2 component (dihydrolipoamide succinyltransferase): SU48_01405.
  Glutaryl-CoA <=> Crotonoyl-CoA. Glutaryl-CoA + Electron-transferring flavoprotein <=> Crotonoyl-CoA + Reduced electron-transferring flavoprotein + CO2 (R02488, EC 1.3.8.6). Catalysed by glutaryl-CoA dehydrogenase: SU48_02405, SU48_08070.
  Indole <=> L-Tryptophan. L-Serine + Indole <=> L-Tryptophan + H2O (R00674, EC 4.2.1.20). Catalysed by tryptophan synthase alpha chain: SU48_08125; tryptophan synthase beta chain: SU48_08130.
  L-Arginine <=> Urea + L-Ornithine. L-Arginine + H2O <=> L-Ornithine + Urea (R00551, EC 3.5.3.1). Catalysed by arginase: SU48_10670.
  L-Arginine <=> Agmatine. L-Arginine <=> Agmatine + CO2 (R00566, EC 4.1.1.19). Catalysed by arginine decarboxylase: SU48_12045.
  Agmatine <=> N-Carbamoylputrescine. Agmatine + H2O <=> N-Carbamoylputrescine + Ammonia (R01416, EC 3.5.3.12). Catalysed by agmatine deiminase: SU48_00160.
  Agmatine <=> N1-[(S)-3-amino-3-carboxypropyl]agmatine. N1-[(S)-3-amino-3-carboxypropyl]agmatine + NADP+ + H2O <=> Agmatine + L-Aspartate 4-semialdehyde + NADPH + H+ (R13291, EC 1.5.1.55). Catalysed by carboxyaminopropylagmatine dehydrogenase: SU48_08365.
  N1-[(S)-3-amino-3-carboxypropyl]agmatine <=> N1-(3-Aminopropyl)agmatine. N1-[(S)-3-amino-3-carboxypropyl]agmatine <=> N1-(3-Aminopropyl)agmatine + CO2 (R13284, EC 4.1.1.127). Catalysed by carboxyaminopropylagmatine decarboxylase: SU48_06170.
  Prephenate <=> 3-(4-Hydroxyphenyl)pyruvate. Prephenate + NAD+ <=> 3-(4-Hydroxyphenyl)pyruvate + CO2 + NADH + H+ (R01728, EC 1.3.1.12). Catalysed by prephenate dehydrogenase: SU48_09255.
  Isocitrate <=> Oxalosuccinate. Isocitrate + NADP+ <=> Oxalosuccinate + NADPH + H+ (R01899, EC 1.1.1.42). Catalysed by isocitrate dehydrogenase: SU48_00765, SU48_08740.
  Oxalosuccinate <=> 2-Oxoglutarate. Oxalosuccinate <=> 2-Oxoglutarate + CO2 (R00268, EC 1.1.1.42). Catalysed by isocitrate dehydrogenase: SU48_00765, SU48_08740.
  (S)-Malate <=> Fumarate. (S)-Malate <=> Fumarate + H2O (R01082, EC 4.2.1.2). Catalysed by fumarate hydratase, class II: fumC (SU48_00490).
  D-Glucose 1-phosphate <=> alpha-D-Glucose 6-phosphate (R00959, EC 5.4.2.2). Catalysed by phosphoglucomutase: SU48_11485.
  alpha-D-Glucose 6-phosphate <=> beta-D-Glucose 6-phosphate (R02739, EC 5.3.1.9). Catalysed by glucose-6-phosphate isomerase: pgi (SU48_07815).
  beta-D-Glucose 6-phosphate <=> D-Glucono-1,5-lactone 6-phosphate. beta-D-Glucose 6-phosphate + NADP+ <=> D-Glucono-1,5-lactone 6-phosphate + NADPH + H+ (R02736, EC 1.1.1.363, 1.1.1.49). Catalysed by glucose-6-phosphate 1-dehydrogenase: SU48_12945.
  D-Glucono-1,5-lactone 6-phosphate <=> 6-Phospho-D-gluconate. D-Glucono-1,5-lactone 6-phosphate + H2O <=> 6-Phospho-D-gluconate (R02035, EC 3.1.1.31). Catalysed by 6-phosphogluconolactonase: SU48_12955.
  6-Phospho-D-gluconate <=> D-Ribulose 5-phosphate. 6-Phospho-D-gluconate + NADP+ <=> D-Ribulose 5-phosphate + CO2 + NADPH + H+ (R01528, EC 1.1.1.44). Catalysed by 6-phosphogluconate dehydrogenase: SU48_08675, SU48_12940.
  6-Phospho-D-gluconate <=> D-Ribulose 5-phosphate. 6-Phospho-D-gluconate + NAD+ <=> D-Ribulose 5-phosphate + CO2 + NADH + H+ (R10221, EC 1.1.1.343). Catalysed by 6-phosphogluconate dehydrogenase: SU48_08675, SU48_12940.
  beta-D-Glucose 6-phosphate <=> D-Glucono-1,5-lactone 6-phosphate. beta-D-Glucose 6-phosphate + NAD+ <=> D-Glucono-1,5-lactone 6-phosphate + NADH + H+ (R10907, EC 1.1.1.363). Catalysed by glucose-6-phosphate 1-dehydrogenase: SU48_12945.
  alpha-D-Glucose 6-phosphate <=> beta-D-Fructose 6-phosphate (R02740, EC 5.3.1.9). Catalysed by glucose-6-phosphate isomerase: pgi.
  alpha-D-Glucose 6-phosphate <=> D-Fructose 6-phosphate (R13199, EC 5.3.1.9). Catalysed by glucose-6-phosphate isomerase: pgi.
  D-Glucose 1-phosphate <=> D-Glucose 6-phosphate (R08639, EC 5.4.2.2). Catalysed by phosphoglucomutase: SU48_11485.
  D-Glucose 6-phosphate <=> D-Glucose. ATP + D-Glucose <=> ADP + D-Glucose 6-phosphate (R00299, EC 2.7.1.2). Catalysed by glucokinase: SU48_01495.
  D-Glucose 6-phosphate <=> D-Fructose 6-phosphate (R00771, EC 5.3.1.9). Catalysed by glucose-6-phosphate isomerase: pgi.
  1D-myo-Inositol 3-phosphate <=> myo-Inositol. 1D-myo-Inositol 3-phosphate + H2O <=> myo-Inositol + Orthophosphate (R01187, EC 3.1.3.25). Catalysed by myo-inositol-1(or 4)-monophosphatase: SU48_07590.
  Starch <=> D-Glucose 1-phosphate. Starch + Orthophosphate <=> Amylose + D-Glucose 1-phosphate (R02111, EC 2.4.1.1). Catalysed by glycogen phosphorylase: SU48_06340; 4-alpha-glucanotransferase: SU48_06925.
  Starch <=> Maltose + Dextrin. Starch <=> Dextrin + Maltose (R02112, EC 3.2.1.1, 3.2.1.133). Catalysed by cyclomaltodextrinase / maltogenic alpha-amylase / neopullulanase: SU48_04870; maltose alpha-D-glucosyltransferase / alpha-amylase: SU48_11940.
  Maltodextrin <=> Maltose. Maltodextrin + H2O <=> Maltose (R11262, EC 3.2.1.1, 3.2.1.133). Catalysed by cyclomaltodextrinase / maltogenic alpha-amylase / neopullulanase: SU48_04870; maltose alpha-D-glucosyltransferase / alpha-amylase: SU48_11940.
  L-Homoserine <=> O-Succinyl-L-homoserine. Succinyl-CoA + L-Homoserine <=> CoA + O-Succinyl-L-homoserine (R01777, EC 2.3.1.46). Catalysed by homoserine O-acetyltransferase/O-succinyltransferase: SU48_12065.
  Succinate <=> Succinyl-CoA. ATP + Succinate + CoA <=> ADP + Orthophosphate + Succinyl-CoA (R00405, EC 6.2.1.5). Catalysed by succinyl-CoA synthetase alpha subunit: SU48_07355; succinyl-CoA synthetase beta subunit: sucC (SU48_07360).
  Succinate <=> Fumarate. Quinone + Succinate <=> Hydroquinone + Fumarate (R02164, EC 1.3.5.1). Catalysed by succinate dehydrogenase flavoprotein subunit: SU48_08585; succinate dehydrogenase iron-sulfur subunit: SU48_08590; succinate dehydrogenase cytochrome b subunit: SU48_08575; succinate dehydrogenase membrane anchor subunit: SU48_08580.
  L-Threonine <=> Glycine. L-Threonine <=> Glycine + Acetaldehyde (R00751, EC 4.1.2.48). Catalysed by threonine aldolase: SU48_09735.
  L-Threonine <=> 2-Oxobutanoate. L-Threonine <=> 2-Oxobutanoate + Ammonia (R00996, EC 4.3.1.19). Catalysed by threonine dehydratase: SU48_04020.
  Penicillin <=> 6-Aminopenicillanate. Penicillin + H2O <=> Carboxylate + 6-Aminopenicillanate (R02170, EC 3.5.1.11). Catalysed by penicillin G amidase: SU48_12355.
  Penicillin <=> Penicilloic acid. Penicillin + H2O <=> Penicilloic acid (R06363, EC 3.5.2.6). Catalysed by beta-lactamase class A: SU48_06560, SU48_13435.
  Aminofructose 6-phosphate <=> Iminoerythrose 4-phosphate. Aminofructose 6-phosphate + D-Ribose 5-phosphate <=> Iminoerythrose 4-phosphate + Sedoheptulose 7-phosphate (R06590, EC 2.2.1.1). Catalysed by transketolase: SU48_00560.
  AMP <=> ADP. ATP + AMP <=> 2 ADP (R00127, EC 2.7.4.3). Catalysed by adenylate kinase: SU48_11320.
  IMP <=> 1-(5'-Phosphoribosyl)-5-formamido-4-imidazolecarboxamide. IMP + H2O <=> 1-(5'-Phosphoribosyl)-5-formamido-4-imidazolecarboxamide (R01127, EC 3.5.4.10). Catalysed by phosphoribosylaminoimidazolecarboxamide formyltransferase / IMP cyclohydrolase: purH (SU48_12055).
  IMP <=> Xanthosine 5'-phosphate. IMP + NAD+ + H2O <=> Xanthosine 5'-phosphate + NADH + H+ (R01130, EC 1.1.1.205). Catalysed by IMP dehydrogenase: SU48_09035.
  Xanthosine 5'-phosphate <=> Xanthine. Xanthosine 5'-phosphate + Diphosphate <=> Xanthine + 5-Phospho-alpha-D-ribose 1-diphosphate (R02142, EC 2.4.2.22, 2.4.2.8). Catalysed by hypoxanthine phosphoribosyltransferase: SU48_08955; xanthine phosphoribosyltransferase: SU48_11855.
  Xanthosine 5'-phosphate <=> Xanthosine. Xanthosine 5'-phosphate + H2O <=> Xanthosine + Orthophosphate (R02719, EC 3.1.3.5). Catalysed by 5'-nucleotidase: SU48_06330; 5'/3'-nucleotidase: SU48_01320.
  Xanthosine <=> Xanthine. Xanthosine + Orthophosphate <=> Xanthine + alpha-D-Ribose 1-phosphate (R02297, EC 2.4.2.1). Catalysed by purine-nucleoside phosphorylase: SU48_05305, SU48_08030.
  L-Asparagine <=> L-Aspartate. L-Asparagine + H2O <=> L-Aspartate + Ammonia (R00485, EC 3.5.1.1). Catalysed by L-asparaginase: SU48_12575.
  Sulfate <=> Adenylyl sulfate. ATP + Sulfate <=> Diphosphate + Adenylyl sulfate (R00529, EC 2.7.7.4). Catalysed by sulfate adenylyltransferase: sat (SU48_09350).
  (S)-Lactate <=> Pyruvate. (S)-Lactate + NAD+ <=> Pyruvate + NADH + H+ (R00703, EC 1.1.1.27). Catalysed by L-lactate dehydrogenase: SU48_03300.
  5-Phosphoribosylamine <=> 5-Phospho-alpha-D-ribose 1-diphosphate. 5-Phosphoribosylamine + Diphosphate + L-Glutamate <=> L-Glutamine + 5-Phospho-alpha-D-ribose 1-diphosphate + H2O (R01072, EC 2.4.2.14). Catalysed by amidophosphoribosyltransferase: SU48_01200.
  L-Leucine <=> 4-Methyl-2-oxopentanoate. L-Leucine + H2O + NAD+ <=> 4-Methyl-2-oxopentanoate + Ammonia + NADH + H+ (R01088, EC 1.4.1.9). Catalysed by leucine dehydrogenase: SU48_11770.
  Butanoyl-CoA <=> Crotonoyl-CoA. Butanoyl-CoA + FAD <=> FADH2 + Crotonoyl-CoA (R01175, EC 1.3.8.7). Catalysed by acyl-CoA dehydrogenase: SU48_06985.
  alpha-D-Glucose <=> beta-D-Glucose (R01602, EC 5.1.3.3). Catalysed by aldose 1-epimerase: SU48_11040.
  beta-D-Glucose <=> beta-D-Glucose 6-phosphate. ATP + beta-D-Glucose <=> ADP + beta-D-Glucose 6-phosphate (R01600, EC 2.7.1.2). Catalysed by glucokinase: SU48_01495.
  beta-D-Glucose <=> beta-D-Glucose 6-phosphate. Polyphosphate + beta-D-Glucose <=> Polyphosphate + beta-D-Glucose 6-phosphate (R02187, EC 2.7.1.63). Catalysed by polyphosphate glucokinase: SU48_03680.
  Apo-[acyl-carrier protein] <=> Acyl-carrier protein. CoA + Apo-[acyl-carrier protein] <=> Adenosine 3',5'-bisphosphate + Acyl-carrier protein (R01625, EC 2.7.8.7). Catalysed by holo-[acyl-carrier protein] synthase: acpS (SU48_11140).
  alpha-D-Glucose <=> alpha-D-Glucose 6-phosphate. ATP + alpha-D-Glucose <=> ADP + alpha-D-Glucose 6-phosphate (R01786, EC 2.7.1.2). Catalysed by glucokinase: SU48_01495.
  Homoisocitrate <=> 2-Oxoadipate. Homoisocitrate + NAD+ <=> 2-Oxoadipate + CO2 + NADH + H+ (R01934, EC 1.1.1.87). Catalysed by homoisocitrate dehydrogenase: SU48_06750.
  alpha-D-Glucose <=> alpha-D-Glucose 6-phosphate. Polyphosphate + alpha-D-Glucose <=> Polyphosphate + alpha-D-Glucose 6-phosphate (R02189, EC 2.7.1.63). Catalysed by polyphosphate glucokinase: SU48_03680.
  Prunasin <=> Mandelonitrile. Prunasin + H2O <=> Mandelonitrile + D-Glucose (R02558, EC 3.2.1.21). Catalysed by beta-glucosidase: SU48_13250.
  Prunasin <=> Amygdalin. Prunasin + D-Glucose <=> Amygdalin + H2O (R02985, EC 3.2.1.21). Catalysed by beta-glucosidase: SU48_13250.
  (S)-3-Hydroxybutanoyl-CoA <=> Crotonoyl-CoA. (S)-3-Hydroxybutanoyl-CoA <=> Crotonoyl-CoA + H2O (R03026, EC 4.2.1.150). Catalysed by short-chain-enoyl-CoA hydratase: SU48_05340.
  (S)-2-Methylbutanoyl-CoA <=> 2-Methylbut-2-enoyl-CoA. (S)-2-Methylbutanoyl-CoA + Acceptor <=> 2-Methylbut-2-enoyl-CoA + Reduced acceptor (R03172, EC 1.3.8.7). Catalysed by acyl-CoA dehydrogenase: SU48_06985.
  Links (S)-2-Methylbutanoyl-CoA and CoA. (S)-2-Methylbutanoyl-CoA + Enzyme N6-(dihydrolipoyl)lysine <=> CoA + [Dihydrolipoyllysine-residue (2-methylpropanoyl)transferase] S-(2-methylbutanoyl)dihydrolipoyllysine (R03174, EC 2.3.1.168). Catalysed by 2-oxoisovalerate dehydrogenase E2 component (dihydrolipoyl transacylase): SU48_00550.
  5-Phosphoribosylamine <=> 5'-Phosphoribosylglycinamide. ATP + 5-Phosphoribosylamine + Glycine <=> ADP + Orthophosphate + 5'-Phosphoribosylglycinamide (R04144, EC 6.3.4.13). Catalysed by phosphoribosylamine---glycine ligase: SU48_09210.
  5'-Phosphoribosylglycinamide <=> 5'-Phosphoribosyl-N-formylglycinamide. 10-Formyltetrahydrofolate + 5'-Phosphoribosylglycinamide <=> Tetrahydrofolate + 5'-Phosphoribosyl-N-formylglycinamide (R04325, EC 2.1.2.2). Catalysed by phosphoribosylglycinamide formyltransferase 1: SU48_03240.
  5'-Phosphoribosyl-N-formylglycinamide <=> 2-(Formamido)-N1-(5'-phosphoribosyl)acetamidine. ATP + 5'-Phosphoribosyl-N-formylglycinamide + L-Glutamine + H2O <=> ADP + Orthophosphate + 2-(Formamido)-N1-(5'-phosphoribosyl)acetamidine + L-Glutamate (R04463, EC 6.3.5.3). Catalysed by phosphoribosylformylglycinamidine synthase subunit PurS: SU48_01220; phosphoribosylformylglycinamidine synthase subunit PurQ / glutaminase: SU48_01215; phosphoribosylformylglycinamidine synthase subunit PurL: SU48_01205.
  2-(Formamido)-N1-(5'-phosphoribosyl)acetamidine <=> Aminoimidazole ribotide. ATP + 2-(Formamido)-N1-(5'-phosphoribosyl)acetamidine <=> ADP + Orthophosphate + Aminoimidazole ribotide (R04208, EC 6.3.3.1). Catalysed by phosphoribosylformylglycinamidine cyclo-ligase: SU48_05940.
  Aminoimidazole ribotide <=> 5-Carboxyamino-1-(5-phospho-D-ribosyl)imidazole. ATP + Aminoimidazole ribotide + HCO3- <=> ADP + Orthophosphate + 5-Carboxyamino-1-(5-phospho-D-ribosyl)imidazole (R07404, EC 6.3.4.18). Catalysed by 5-(carboxyamino)imidazole ribonucleotide synthase: SU48_01785.
  5-Carboxyamino-1-(5-phospho-D-ribosyl)imidazole <=> 1-(5-Phospho-D-ribosyl)-5-amino-4-imidazolecarboxylate (R07405, EC 5.4.99.18). Catalysed by 5-(carboxyamino)imidazole ribonucleotide mutase: SU48_01780.
  1-(5-Phospho-D-ribosyl)-5-amino-4-imidazolecarboxylate <=> 1-(5'-Phosphoribosyl)-5-amino-4-(N-succinocarboxamide)-imidazole. ATP + 1-(5-Phospho-D-ribosyl)-5-amino-4-imidazolecarboxylate + L-Aspartate <=> ADP + Orthophosphate + 1-(5'-Phosphoribosyl)-5-amino-4-(N-succinocarboxamide)-imidazole (R04591, EC 6.3.2.6). Catalysed by phosphoribosylaminoimidazole-succinocarboxamide synthase: SU48_01225.
  1-(5'-Phosphoribosyl)-5-amino-4-(N-succinocarboxamide)-imidazole <=> 1-(5'-Phosphoribosyl)-5-amino-4-imidazolecarboxamide. 1-(5'-Phosphoribosyl)-5-amino-4-(N-succinocarboxamide)-imidazole <=> Fumarate + 1-(5'-Phosphoribosyl)-5-amino-4-imidazolecarboxamide (R04559, EC 4.3.2.2). Catalysed by adenylosuccinate lyase: SU48_06950.
  1-(5'-Phosphoribosyl)-5-amino-4-imidazolecarboxamide <=> 1-(5'-Phosphoribosyl)-5-formamido-4-imidazolecarboxamide. 10-Formyltetrahydrofolate + 1-(5'-Phosphoribosyl)-5-amino-4-imidazolecarboxamide <=> Tetrahydrofolate + 1-(5'-Phosphoribosyl)-5-formamido-4-imidazolecarboxamide (R04560, EC 2.1.2.3). Catalysed by phosphoribosylaminoimidazolecarboxamide formyltransferase / IMP cyclohydrolase: purH.
  Homoisocitrate <=> (Z)-But-1-ene-1,2,4-tricarboxylate. Homoisocitrate <=> (Z)-But-1-ene-1,2,4-tricarboxylate + H2O (R04371, EC 4.2.1.114). Catalysed by methanogen homoaconitase large subunit: SU48_08715; methanogen homoaconitase small subunit: SU48_08705.
  2-Octaprenyl-6-methoxy-1,4-benzoquinone <=> 2-Octaprenyl-3-methyl-6-methoxy-1,4-benzoquinone. 2-Octaprenyl-6-methoxy-1,4-benzoquinone + S-Adenosyl-L-methionine <=> 2-Octaprenyl-3-methyl-6-methoxy-1,4-benzoquinone + S-Adenosyl-L-homocysteine (R04990). Catalysed by demethylmenaquinone methyltransferase / 2-methoxy-6-polyprenyl-1,4-benzoquinol methylase: SU48_13180.
  D-Fructose <=> D-Fructose 6-phosphate. ATP + D-Fructose <=> ADP + D-Fructose 6-phosphate (R00760, EC 2.7.1.4). Catalysed by fructokinase: SU48_07795.
  Sucrose <=> D-Fructose. Sucrose + H2O <=> D-Fructose + D-Glucose (R00801, EC 3.2.1.20). Catalysed by alpha-glucosidase: SU48_04655, SU48_05510, SU48_13635.
  (S)-3-Methyl-2-oxopentanoic acid + Enzyme N6-(lipoyl)lysine <=> [Dihydrolipoyllysine-residue (2-methylpropanoyl)transferase] S-(2-methylbutanoyl)dihydrolipoyllysine + CO2 (R04225, EC 1.2.4.4). Catalysed by 2-oxoisovalerate dehydrogenase E1 component subunit alpha: SU48_00535; 2-oxoisovalerate dehydrogenase E1 component subunit beta: SU48_00540.
  Prephytoene diphosphate <=> all-trans-Phytoene + Diphosphate (R07270, EC 2.5.1.32). Catalysed by 15-cis-phytoene synthase: SU48_10550.
  Enzyme N6-(dihydrolipoyl)lysine + NAD+ <=> Enzyme N6-(lipoyl)lysine + NADH + H+ (R07618, EC 1.8.1.4). Catalysed by dihydrolipoyl dehydrogenase: SU48_00710, SU48_13295.

Other genes on the map:
  SU48_11260: phosphate acyltransferase [K03621; EC 2.3.1.274]
  SU48_07495: acetylglutamate kinase [K05828; EC 2.7.2.17, 2.7.2.19]
  SU48_07465: N-acetyl-gamma-glutamyl-phosphate reductase [K05829; EC 1.2.1.103, 1.2.1.106]
  SU48_09375: acetylornithine aminotransferase [K05830; EC 2.6.1.118, 2.6.1.124]
  SU48_00180: N-carbamoylputrescine amidase [K12251; EC 3.5.1.53]

Modules complete in this genome:
  Shikimate pathway, phosphoenolpyruvate + erythrose-4P => chorismate (M00022)
  Tryptophan biosynthesis, chorismate => tryptophan (M00023)
  C10-C20 isoprenoid biosynthesis, bacteria (M00364)
  Histidine biosynthesis, PRPP => histidine (M00026)
  Glyoxylate cycle (M00012)
  Threonine biosynthesis, aspartate => homoserine => threonine (M00018)
  C5 isoprenoid biosynthesis, non-mevalonate pathway (M00096)
  Lycopene biosynthesis, geranylgeranyl-PP => lycopene (M00097)
  Trehalose biosynthesis, D-glucose-1P => trehalose (M00565)
  Leucine biosynthesis, 2-oxoisovalerate => 2-oxoisocaproate (M00432)

Related pathways:
  Glycolysis / Gluconeogenesis; Citrate cycle (TCA cycle); Pentose phosphate pathway; Ascorbate and aldarate metabolism; Mycolic acid biosynthesis; Ubiquinone and other terpenoid-quinone biosynthesis; Arginine biosynthesis; Purine metabolism; Alanine, aspartate and glutamate metabolism; Glycine, serine and threonine metabolism; Monobactam biosynthesis; Cysteine and methionine metabolism; Valine, leucine and isoleucine degradation; Valine, leucine and isoleucine biosynthesis; Lysine biosynthesis; Penicillin and cephalosporin biosynthesis; Carbapenem biosynthesis; Histidine metabolism; Tryptophan metabolism; Phenylalanine, tyrosine and tryptophan biosynthesis; Novobiocin biosynthesis; Cyanoamino acid metabolism; Starch and sucrose metabolism; Streptomycin biosynthesis; Glycerophospholipid metabolism; alpha-Linolenic acid metabolism; Glyoxylate and dicarboxylate metabolism; Butanoate metabolism; Riboflavin metabolism; Pantothenate and CoA biosynthesis; Porphyrin metabolism; Terpenoid backbone biosynthesis; Carotenoid biosynthesis; Biosynthesis of various plant secondary metabolites; Biosynthesis of enediyne antibiotics
